Histidine metabolism in Listeria monocytogenes serotype 1/2a str. 95-0093
Subsystem of 1196177.3 (emmamglass/PATHGENN), a genome-scale metabolic model of Listeria monocytogenes serotype 1/2a str. 95-0093. It holds 11 reactions and 13 genes.
The model file names no subsystems; reactions are grouped by the subsystem or pathway that their identifiers have in BiGG, VMH, KEGG or MetaCyc, so a group may be only a fragment of its pathway.
Gene identifiers with a prefix, such as lmn:LM5578_0597, appear to be sequence matches in KEGG and can belong to other species.

1. Phosphoribosyladenosine Triphosphate:Pyrophosphate Phosphoribosyltransferase (rxn19213_c), EC 2.4.2.17
   ATP + PRPP -> PPi + H+ + Phosphoribosyl-ATP  (cytosol)
   Genes: lmn:LM5578_0597 or lmo:lmo0568

2. Phosphoribosyl-Atp Pyrophosphatase (rxn19898_c), EC 3.6.1.31
   H2O + Phosphoribosyl-ATP -> Phosphoribosyl-AMP + PPi + 2 H+  (cytosol)
   Genes: lmo:lmo0561

3. 1-(5-phospho-D-ribosyl)-AMP 1,6-hydrolase (rxn30697_c), EC 3.5.4.19
   H2O + Phosphoribosyl-AMP <-> phosphoribosylformiminoaicar-phosphate  (cytosol)
   Genes: lmo:lmo0562

4. 1-(5-Phosphoribosyl)-5-[(5-Phosphoribosylamino)Methylideneamino]Imidazole-4-Carboxamide Ketol-Isomerase (rxn20608_c), EC 5.3.1.16
   phosphoribosylformiminoaicar-phosphate <-> phosphoribulosylformimino-AICAR-phosphate  (cytosol)
   Genes: lmo:lmo0564 or cbae:COR50_10460

5. GLUTAMIDOTRANS-RXN (rxn19830_c), EC 2.4.2.-, 4.1.3.-, 4.3.2.10
   phosphoribulosylformimino-AICAR-phosphate + L-Glutamine -> D-erythro-imidazol-glycerol-phosphate + AICAR + L-Glutamate + H+  (cytosol)
   Genes: lmn:LM5578_0591 or lmo:lmo0565

6. 5-Amino-2-oxopentanoate:2-oxoglutarate aminotransferase (rxn38148_c), EC 2.6.1.9
   L-Glutamate + imidazole acetol-phosphate <-> 2-Oxoglutarate + L-histidinol-phosphate  (cytosol)
   Genes: lmn:LM5578_2126

7. HISTIDPHOS-RXN (rxn30698_c), EC 3.1.3.15
   L-histidinol-phosphate + H2O -> L-Histidinol + Phosphate  (cytosol)
   Genes: lmo:lmo0570

8. Histidinol dehydrogenase (rxn19896_c), EC 1.1.1.23
   NAD + L-Histidinol <-> NADH + H+ + L-Histidinal  (cytosol)
   Genes: lmo:lmo0567

9. Histidinal dehydrogenase (rxn19892_c), EC 1.1.1.23
   L-Histidinal + H2O + NAD <-> L-Histidine + NADH + 2 H+  (cytosol)
   Genes: lmo:lmo0567

10. D-erythro-1-(Imidazol-4-yl)glycerol 3-phosphate hydro-lyase (rxn30708_c), EC 4.2.1.19
   D-erythro-imidazol-glycerol-phosphate -> imidazole acetol-phosphate + H2O  (cytosol)
   Genes: lmo:lmo0566

11. 4-imidazolone-5-propanoate amidohydrolase (rxn01642_c), EC 3.5.2.7
   4-Imidazolone-5-propanoate + H2O -> N-Formimino-L-glutamate  (cytosol)
   Genes: eoc:CE10_0721

Genes: lmn:LM5578_0597, lmo:lmo0568, lmn:LM5578_0591, lmo:lmo0565, lmo:lmo0561, lmo:lmo0570, lmo:lmo0566, lmn:LM5578_2126, lmo:lmo0562, eoc:CE10_0721, lmo:lmo0567, lmo:lmo0564, cbae:COR50_10460